blankName (QuantitativeBiology/ai-hackathon-humangem): Blood group biosynthesis
Organism: Homo sapiens
49 reactions and 16 genes.

reaction | equation | compartment | EC | gene rule | PMID
MAR08275 | LacCer pool + UDP-N-acetylglucosamine => H+ + lc3Cer + UDP | Golgi apparatus | 2.4.1.206 | B3GNT5 | -
MAR08276 | lc3Cer + UDP-galactose => H+ + lc4Cer + UDP | Golgi apparatus | 2.4.1.- | B3GALT5 | -
MAR08262 | GDP-L-fucose + lc4Cer => GDP + H+ + type I H glycolipid | Golgi apparatus | 2.4.1.69 | FUT1 or FUT2 | -
MAR08263 | type I H glycolipid + UDP-N-acetyl-D-galactosamine => H+ + type I A glycolipid + UDP | Golgi apparatus | - | ABO | -
MAR08264 | GDP-L-fucose + type I A glycolipid => fucacgalfucgalacglcgalgluside heparan sulfate + GDP + H+ | Golgi apparatus | 2.4.1.65 | FUT5 or FUT6 or FUT3 | -
MAR08267 | type I H glycolipid + UDP-galactose => H+ + type I B glycolipid + UDP | Golgi apparatus | 2.4.1.40 | ABO | -
MAR08268 | GDP-L-fucose + type I B glycolipid => fucgalfucgalacglcgalgluside heparan sulfate + GDP + H+ | Golgi apparatus | 2.4.1.65 | FUT5 or FUT6 or FUT3 | -
MAR08271 | GDP-L-fucose + type I H glycolipid => GDP + glycolipid + H+ | Golgi apparatus | 2.4.1.65 | FUT5 or FUT6 or FUT3 | -
MAR01118: Fucosyltransferase 3 (Galactoside 3 (4)-L-Fucosyltransferase, Lewis Blood Group Included) 1 | GDP-L-fucose + type I H glycolipid => GDP + H+ + Leb Glycolipid | Golgi apparatus | 2.4.1.65 | FUT3 | 12424536, 12493760, 1977660
MAR08318 | CMP-N-acetylneuraminate + lc4Cer => acngalacglcgalgluside heparan sulfate + CMP + H+ | Golgi apparatus | 2.4.99.6 | ST3GAL4 or ST3GAL3 | -
MAR08319 | acngalacglcgalgluside heparan sulfate + GDP-L-fucose => GDP + H+ + IV3Neu5Ac,III4Fuc-Lc4Cer | Golgi apparatus | - | FUT3 | -
MAR08277 | lc3Cer + UDP-galactose => H+ + lactoneotetraosylceramide + UDP | Golgi apparatus | 2.4.1.- | B3GNT3 | -
MAR08278 | lactoneotetraosylceramide + UDP-N-acetylglucosamine => H+ + nLc5Cer + UDP | Golgi apparatus | 2.4.1.- | B3GNT2 | -
MAR08279 | nLc5Cer [Golgi apparatus] + UDP-galactose [Golgi apparatus] => H+ [Golgi apparatus] + nLc6Cer [cytosol] + UDP [Golgi apparatus] | several | 2.4.1.- | B3GNT3 | -
MAR00081: UDP-GlcNac:Betagal Beta-1, 3-N-Acetylglucosaminyltransferase 3, Golgi Apparatus | nLc5Cer + UDP-galactose => H+ + nLc6Cer + UDP | Golgi apparatus | - | B3GNT3 | 10072769
MAR08291 | GDP-L-fucose + nLc6Cer => GDP + H+ + VI2Fuc-nLc6 | Golgi apparatus | 2.4.1.69 | FUT1 or FUT2 | -
MAR08292 | UDP-N-acetyl-D-galactosamine + VI2Fuc-nLc6 => acgalfucgalacglcgal14acglcgalgluside heparan sulfate + H+ + UDP | Golgi apparatus | 2.4.1.40 | ABO | -
MAR08293 | acgalfucgalacglcgal14acglcgalgluside heparan sulfate + UDP-galactose => galacgalfucgalacglcgal14acglcgalgluside heparan sulfate + H+ + UDP | Golgi apparatus | 2.4.1.- | B3GNT3 | -
MAR08294 | galacgalfucgalacglcgal14acglcgalgluside heparan sulfate + GDP-L-fucose => fucgalacgalfucgalacglcgal14acglcgalgluside heparan sulfate + GDP + H+ | Golgi apparatus | 2.4.1.69 | FUT1 or FUT2 | -
MAR08295 | fucgalacgalfucgalacglcgal14acglcgalgluside heparan sulfate + UDP-N-acetyl-D-galactosamine => H+ + type IIIAb + UDP | Golgi apparatus | 2.4.1.40 | ABO | -
MAR08298 | UDP-galactose + VI2Fuc-nLc6 => galfucgalacglcgal14acglcgalgluside heparan sulfate + H+ + UDP | Golgi apparatus | 2.4.1.40 | ABO | -
MAR08330 | GDP-L-fucose + VI2Fuc-nLc6 => fucfucgalacglcgal14acglcgalgluside heparan sulfate + GDP + H+ | Golgi apparatus | 2.4.1.- | FUT9 | -
MAR08331 | fucfucgalacglcgal14acglcgalgluside heparan sulfate + GDP-L-fucose => fucfucfucgalacglcgal14acglcgalgluside heparan sulfate + GDP + H+ | Golgi apparatus | 2.4.1.- | FUT9 | -
MAR08305 | nLc6Cer + UDP-N-acetylglucosamine => H+ + nLc7Cer + UDP | Golgi apparatus | - | B3GNT2 | -
MAR08306 | nLc7Cer + UDP-galactose => H+ + nLc8Cer + UDP | Golgi apparatus | 2.4.1.- | B3GNT3 | -
MAR08307 | GDP-L-fucose + nLc8Cer => fucgalacglc13galacglcgal14acglcgalgluside heparan sulfate + GDP + H+ | Golgi apparatus | 2.4.1.- | FUT9 | -
MAR08308 | fucgalacglc13galacglcgal14acglcgalgluside heparan sulfate + GDP-L-fucose => fucfucgalacglc13galacglcgal14acglcgalgluside heparan sulfate + GDP + H+ | Golgi apparatus | 2.4.1.- | FUT9 | -
MAR08309 | fucfucgalacglc13galacglcgal14acglcgalgluside heparan sulfate + GDP-L-fucose => fucfucfucgalacglc13galacglcgal14acglcgalgluside heparan sulfate + GDP + H+ | Golgi apparatus | 2.4.1.- | FUT9 | -
MAR08316 | nLc6Cer + UDP-N-acetylglucosamine => G00077 + H+ + UDP | Golgi apparatus | 2.4.1.150 | GCNT2 | -
MAR08317 | G00077 [Golgi apparatus] + UDP-galactose [Golgi apparatus] => H+ [cytosol] + iso-nLc8Cer [cytosol] + UDP [Golgi apparatus] | several | 2.4.1.- | B3GNT3 | -
MAR00082: UDP-GlcNac:Betagal Beta-1, 3-N-Acetylglucosaminyltransferase 3, Golgi Apparatus | G00077 + UDP-galactose => H+ + UDP + I-Antigen | Golgi apparatus | - | B3GNT3 | 10072769
MAR01083: Galactoside 2-Alpha-L-Fucosyltransferase 1 | 2 GDP-L-fucose + I-Antigen => fucfucgalacglcgalacglcgal14acglcgalgluside heparan sulfate + 2 GDP + 2 H+ | Golgi apparatus | 2.4.1.69 | FUT1 | 2118655
MAR08302 | fucfucgalacglcgalacglcgal14acglcgalgluside heparan sulfate + 2 UDP-galactose => galgalfucfucgalacglcgalacglcgal14acglcgalgluside heparan sulfate + 2 H+ + 2 UDP | Golgi apparatus | 2.4.1.40 | ABO | -
MAR08332 | GDP-L-fucose + nLc6Cer => GDP + H+ + V3Fuc-nLc6Cer | Golgi apparatus | 2.4.1.- | FUT9 | -
MAR08333 | GDP-L-fucose + V3Fuc-nLc6Cer => fucfuc132galacglcgal14acglcgalgluside heparan sulfate + GDP + H+ | Golgi apparatus | 2.4.1.- | FUT9 | -
MAR08334 | GDP-L-fucose + nLc6Cer => GDP + H+ + III3Fuc-nLc6Cer | Golgi apparatus | 2.4.1.- | FUT9 | -
MAR08337 | CMP-N-acetylneuraminate + nLc6Cer => CMP + H+ + VI3NeuAc-nLc6Cer | Golgi apparatus | 2.4.99.10 | ST3GAL6 | -
MAR08280 | GDP-L-fucose + lactoneotetraosylceramide => GDP + H+ + type II H glycolipid | Golgi apparatus | 2.4.1.69 | FUT1 or FUT2 | -
MAR08281 | type II H glycolipid + UDP-galactose => galfuc12gal14acglcgalgluside heparan sulfate + H+ + UDP | Golgi apparatus | 2.4.1.40 | ABO | -
MAR08284 | type II H glycolipid + UDP-N-acetyl-D-galactosamine => acgalfuc12gal14acglcgalgluside heparan sulfate + H+ + UDP | Golgi apparatus | 2.4.1.40 | ABO | -
MAR08285 | acgalfuc12gal14acglcgalgluside heparan sulfate + UDP-galactose => galacgalfuc12gal14acglcgalgluside heparan sulfate + H+ + UDP | Golgi apparatus | 2.4.1.- | B3GNT3 | -
MAR08286 | galacgalfuc12gal14acglcgalgluside heparan sulfate + GDP-L-fucose => GDP + H+ + type III H glycolipid | Golgi apparatus | 2.4.1.69 | FUT1 or FUT2 | -
MAR08288 | type III H glycolipid + UDP-N-acetyl-D-galactosamine => H+ + type III A glycolipid + UDP | Golgi apparatus | 2.4.1.40 | ABO | -
MAR08287 | GDP-L-fucose + type II H glycolipid => GDP + glycolipid + H+ | Golgi apparatus | 2.4.1.- | FUT9 | -
MAR01141: Alpha- (1, 3)-Fucosyltransferase | GDP-L-fucose + type II H glycolipid => GDP + H+ + Ley Glycolipid | Golgi apparatus | 2.4.1.152 | FUT9 | 10386598
MAR08322 | GDP-L-fucose + lactoneotetraosylceramide => GDP + H+ + lacto-N-fucopentaosyl-III-ceramide | Golgi apparatus | 2.4.1.- | FUT9 | -
MAR08325 | CMP-N-acetylneuraminate + lactoneotetraosylceramide => CMP + H+ + sialyl-3-paragloboside | Golgi apparatus | 2.4.99.10 | ST3GAL6 | -
MAR08326 | GDP-L-fucose + sialyl-3-paragloboside => GDP + H+ + IV3NeuAc,III3Fuc-nLc4Cer | Golgi apparatus | 2.4.1.- | FUT9 | -
MAR08327 | CMP-N-acetylneuraminate + sialyl-3-paragloboside => 3,8-LD1 + CMP + H+ | Golgi apparatus | 2.4.99.- | ST8SIA5 | -

Genes: FUT1, FUT2, ABO, FUT5, FUT6, FUT3, B3GNT5, B3GALT5, B3GNT3, B3GNT2, FUT9, GCNT2, ST3GAL4, ST3GAL3, ST3GAL6, ST8SIA5